Arginine biosynthesis - Campylobacter lari NCTC 11845
KEGG pathway cln00220
Organism: Campylobacter lari NCTC 11845 (Prokaryotes > Bacteria > Campylobacterota > Campylobacter)
Genes are placed on KEGG's reference pathway by orthology. The organism may not use every step.
Class: Metabolism > Amino acid metabolism

## Arginine biosynthesis, ornithine => arginine (module M00844, complete in this genome)
(1) Carbamoyl phosphate + L-Ornithine => L-Citrulline. Carbamoyl phosphate + L-Ornithine <=> Orthophosphate + L-Citrulline (R01398, EC 2.1.3.3). Catalysed by ornithine carbamoyltransferase: argF (UPTC3659_0628).
(2) L-Citrulline + L-Aspartate => N-(L-Arginino)succinate. ATP + L-Citrulline + L-Aspartate <=> AMP + Diphosphate + N-(L-Arginino)succinate (R01954, EC 6.3.4.5). Catalysed by argininosuccinate synthase: argG (UPTC3659_0871).
(3) N-(L-Arginino)succinate => L-Arginine + Fumarate. N-(L-Arginino)succinate <=> Fumarate + L-Arginine (R01086, EC 4.3.2.1). Catalysed by argininosuccinate lyase: argH (UPTC3659_0295).

## Ornithine-ammonia cycle (module M00978, partly present)
(1) Ammonia => L-Glutamine. ATP + L-Glutamate + Ammonia <=> ADP + Orthophosphate + L-Glutamine (R00253, EC 6.3.1.2). Catalysed by glutamine synthetase: glnA (UPTC3659_1218).
(2) L-Glutamine => Carbamoyl phosphate. 2 ATP + L-Glutamine + HCO3- + H2O <=> 2 ADP + Orthophosphate + L-Glutamate + Carbamoyl phosphate (R00575, EC 6.3.5.5). Catalysed by carbamoyl-phosphate synthase large subunit: carB (UPTC3659_1609); carbamoyl-phosphate synthase small subunit: carA (UPTC3659_0388).
(3) Carbamoyl phosphate => L-Citrulline. Reaction R01398 (argF), as in step 1 of module M00844.
(4) L-Citrulline => N-(L-Arginino)succinate. Reaction R01954 (argG), as in step 2 of module M00844.
(5) N-(L-Arginino)succinate => L-Arginine. Reaction R01086 (argH), as in step 3 of module M00844.
(6) L-Arginine => CO2 + Ammonia. Reaction R13308. No gene is listed for this step.

## Further reactions
* L-Glutamate <=> Ammonia. L-Glutamate + NADP+ + H2O <=> 2-Oxoglutarate + Ammonia + NADPH + H+ (R00248, EC 1.4.1.4). Catalysed by glutamate dehydrogenase (NADP+): gdhA (UPTC3659_1513).
* L-Glutamine => Ammonia. L-Glutamine + H2O <=> L-Glutamate + Ammonia (R00256, EC 3.5.1.2, 6.3.5.5). Catalysed by carbamoyl-phosphate synthase large subunit: carB; carbamoyl-phosphate synthase small subunit: carA; phosphoribosylformylglycinamidine synthase subunit PurQ / glutaminase: purQ (UPTC3659_0814).
* Urea => Ammonia + HCO3-. Urea + 2 H2O <=> HCO3- + 2 Ammonia (R13420, EC 3.5.1.5). Catalysed by urease subunit alpha: ureB (UPTC3659_0006); urease subunit gamma/beta: ureA (UPTC3659_0005).
* 2-Oxoglutarate => L-Glutamate. L-Aspartate + 2-Oxoglutarate <=> Oxaloacetate + L-Glutamate (R00355, EC 2.6.1.1). Catalysed by aspartate aminotransferase: aspB (UPTC3659_0619).

## Modules complete in this genome
* Arginine biosynthesis, ornithine => arginine (M00844)
